One subsystem of AGORA2 Escherichia coli H489, a genome-scale metabolic model of Escherichia coli H489, version 2.01: 3 reactions and 9 genes.

1. Superoxide Dismutase, EC 1.15.1.1
   2 H+ + 2 superoxide -> Hydrogen peroxide + O2  (cytosol)
   Genes: ERGG_RS02325 or (WP_000007283.1 or ERGG_RS15875) or ERGG_RS15920 or WP_001297064.1 or WP_001296937.1

2. hydrogen peroxide reductase (thioredoxin), EC 1.11.1.7
   Hydrogen peroxide + Reduced thioredoxin -> 2 H2O + Oxidized thioredoxin  (cytosol)
   Genes: ERGG_RS01355

3. Hydrogen-Peroxide:Hydrogen-Peroxide Oxidoreductase Ec:1.11.1.6
   2 Hydrogen peroxide -> 2 H2O + O2  (cytosol)
   Genes: (ERGG_RS02495 or ERGG_RS15515) or (ERGG_RS02495 or ERGG_RS15515)

Genes: ERGG_RS02325, WP_000007283.1, ERGG_RS15875, ERGG_RS15920, WP_001297064.1, WP_001296937.1, ERGG_RS01355, ERGG_RS02495, ERGG_RS15515

Subsystem: ROS detoxification